TBE6-bin-03 (celawson87/reverseEcology), a genome-scale metabolic model of an organism or community that the file does not name: subsystems with one or two reactions
The model file names no subsystems; reactions are grouped by the subsystem or pathway that their identifiers have in BiGG, VMH, KEGG or MetaCyc, so a group may be only a fragment of its pathway.

Benzoate degradation
1. (S)-3-Hydroxybutanoyl-CoA:NADP+ oxidoreductase, EC 1.1.1.157
   NADP + (S)-3-Hydroxybutyryl-CoA ⇌ NADPH + H+ + Acetoacetyl-CoA  (cytosol)
   Genes: (TBE6-bin-03_CDS_1551 or TBE6-bin-03_CDS_1789) or (TBE6-bin-03_CDS_1551 or TBE6-bin-03_CDS_1789)

Flavone and flavonol biosynthesis
1. UDP apiose apigenin 7 O beta D glucoside 2 O beta D apiofuranosyltransferase, EC 2.4.2.25
   UDP-apiose + Cosmetin ⇌ UDP + Apiin  (cytosol)
   Genes: TBE6-bin-03_CDS_1750

Lysine degradation
1. N2 D 1 carboxylethyl L lysine NADP oxidoreductase L lysine forming, EC 1.5.1.16
   H2O + NADP + Lysopine ⇌ NADPH + Pyruvate + L-Lysine + H+  (cytosol)
   Genes: TBE6-bin-03_CDS_1531 or TBE6-bin-03_CDS_1532
2. L lysine carboxy lyase cadaverine forming, EC 4.1.1.18
   L-Lysine + H+ → CO2 + Cadaverine  (cytosol)
   Genes: TBE6-bin-03_CDS_1643

superpathway of purines degradation in plants
1. Guanosine aminohydrolase, EC 3.5.4.15
   H2O + H+ + Guanosine ⇌ NH3 + Xanthosine  (cytosol)
   Genes: TBE6-bin-03_CDS_1868

Drug metabolism - cytochrome P450
1. 4 glutathionyl cyclophosphamide hydrolase, EC 2.5.1.18
   GSH + Aldophosphamide ⇌ H2O + 4-Glutathionyl cyclophosphamide  (cytosol)
   Genes: TBE6-bin-03_CDS_2288 or TBE6-bin-03_CDS_2287

superpathway of (Kdo)2-lipid A biosynthesis
1. D arabinose 5 phosphate aldose ketose isomerase, EC 5.3.1.13
   D-Arabinose5-phosphate ⇌ D-Ribulose5-phosphate  (cytosol)
   Genes: TBE6-bin-03_CDS_1727

(aminomethyl)phosphonate degradation
1. diphosphate_phosphohydrolase, EC 3.6.1.1
   H2O + PPi → 2 Phosphate + H+  (cytosol)
   Genes: TBE6-bin-03_CDS_1706 or TBE6-bin-03_CDS_1707

Taurine and hypotaurine metabolism
1. 3 Sulfo L alanine carboxy lyase taurine forming, EC 4.1.1.-, 4.1.1.15, 4.1.1.29
   H+ + L-Cysteate ⇌ CO2 + Taurine  (cytosol)
   Genes: TBE6-bin-03_CDS_1643
2. L-arginine:taurine amidinotransferase, EC 2.1.4.1
   L-Arginine + Taurine ⇌ Ornithine + Taurocyamine  (cytosol)
   Genes: TBE6-bin-03_CDS_1612

Starch and sucrose metabolism
1. Maltose alpha-D-glucosylmutase, EC 5.4.99.16
   Maltose ⇌ TRHL  (cytosol)
   Genes: TBE6-bin-03_CDS_2499
2. UDPglucuronate 4-epimerase, EC 5.1.3.6
   UDPglucuronate ⇌ UDPgalacturonate  (cytosol)
   Genes: TBE6-bin-03_CDS_1701

pyruvate fermentation to opines
1. N D 1 carboxyethyl beta alanine NAD oxidoreductase beta alanine forming, EC 1.5.1.26
   H2O + NAD + beta-Alanopine ⇌ NADH + Pyruvate + H+ + beta-Alanine  (cytosol)
   Genes: TBE6-bin-03_CDS_1389

Carbon fixation pathways in prokaryotes
1. 3S citryl CoA oxaloacetate lyase acetyl CoA forming, EC 4.1.3.34
   (3S)-Citryl-CoA ⇌ Acetyl-CoA + Oxaloacetate + H+  (cytosol)
   Genes: TBE6-bin-03_CDS_1739 or TBE6-bin-03_CDS_1785 or TBE6-bin-03_CDS_2495
2. Succinate:(acceptor) oxidoreductase, EC 1.3.99.1
   Fumarate + FADH2 → FAD + Succinate + H+  (cytosol)
   Genes: (TBE6-bin-03_CDS_1796 or TBE6-bin-03_CDS_1558 or TBE6-bin-03_CDS_1559) or (TBE6-bin-03_CDS_1797 or TBE6-bin-03_CDS_1560) or ((TBE6-bin-03_CDS_525 or TBE6-bin-03_CDS_1561 or TBE6-bin-03_CDS_1798) and TBE6-bin-03_CDS_1800)

Fatty Acid Degradation
1. Acetyl-CoA:acetyl-CoA C-acetyltransferase, EC 2.3.1.9
   2 Acetyl-CoA ⇌ CoA + Acetoacetyl-CoA  (cytosol)
   Genes: TBE6-bin-03_CDS_1507 or TBE6-bin-03_CDS_1507

Methane metabolism
1. D-Fructose-1,6-bisphosphate 1-phosphohydrolase, EC 3.1.3.11
   H2O + D-fructose-1,6-bisphosphate → Phosphate + D-fructose-6-phosphate  (cytosol)
   Genes: (TBE6-bin-03_CDS_439 or TBE6-bin-03_CDS_438) or TBE6-bin-03_CDS_1693

Steroid biosynthesis
1. rxn07312, EC 2.1.1.41
   S-Adenosyl-L-methionine + Cycloartenol ⇌ S-Adenosyl-homocysteine + H+ + 24-Methylenecycloartanol  (cytosol)
   Genes: TBE6-bin-03_CDS_1390
2. S-Adenosyl-L-methionine:zymosterol C-methyltransferase, EC 2.1.1.41
   S-Adenosyl-L-methionine + Zymosterol ⇌ S-Adenosyl-homocysteine + H+ + Fecosterol  (cytosol)
   Genes: TBE6-bin-03_CDS_1390

Cyanoamino acid metabolism
1. (5-Glutamyl)-peptide:amino-acid 5-glutamyltransferase, EC 2.3.2.2
   L-Glutamate + L-3-Cyanoalanine ⇌ H2O + gamma-Glutamyl-beta-cyanoalanine  (cytosol)
   Genes: TBE6-bin-03_CDS_2339

superpathway of phospholipid biosynthesis I (bacteria)
1. acyl CoA sn glycerol 3 phosphate 1 O acyltransferase, EC 2.3.1.15
   Glycerol-3-phosphate + strcoa → CoA + 1-octadecanoyl-sn-glycerol 3-phosphate  (cytosol)
   Genes: TBE6-bin-03_CDS_1500 or TBE6-bin-03_CDS_2542

Clavulanic acid biosynthesis
1. rxn03762, EC 2.5.1.66
   L-Arginine + Glyceraldehyde3-phosphate ⇌ Phosphate + H+ + L-N2-(2-Carboxyethyl)arginine  (cytosol)
   Genes: TBE6-bin-03_CDS_815 or TBE6-bin-03_CDS_1860

acetyl-CoA fermentation to butanoate II
1. (S)-3-Hydroxybutanoyl-CoA:NADP+ oxidoreductase, EC 1.1.1.157, 1.1.1.36
   NADP + 3-Hydroxybutanoyl-CoA ⇌ NADPH + 2 H+ + Acetoacetyl-CoA  (cytosol)
   Genes: TBE6-bin-03_CDS_1789 or TBE6-bin-03_CDS_1551

Ether lipid metabolism
1. rxn07261, EC 2.7.8.1
   CMP + 2 H+ + Plasmenylethanolamine ⇌ CDPethanolamine + 1-Alkenyl-2-acylglycerol  (cytosol)
   Genes: TBE6-bin-03_CDS_1402
2. CDPethanolamine 1 alkyl 2 acylglycerol ethanolaminephosphotransferase, EC 2.7.8.1
   CDPethanolamine + 1-Alkyl-2-acylglycerol ⇌ CMP + 2 H+ + 1-Alkyl-2-acylglycerophosphoethanolamine  (cytosol)
   Genes: TBE6-bin-03_CDS_1402

superpathway of chorismate metabolism
1. GTP 7,8-8,9-dihydrolase, EC 3.5.4.16
   H2O + GTP → Formate + H+ + 7,8-Dihydroneopterin 3'-triphosphate  (cytosol)
   Genes: TBE6-bin-03_CDS_2505

Nitrogen metabolism
1. carbonate hydro lyase carbon dioxide forming, EC 4.2.1.1
   H+ + H2CO3 ⇌ H2O + CO2  (cytosol)
   Genes: TBE6-bin-03_CDS_2162

Butanoate metabolism
1. Acetoin racemase, EC 5.1.2.4
   ACTN ⇌ (S)-Acetoin  (cytosol)
   Genes: TBE6-bin-03_CDS_2383
2. Acetoacetate:CoA ligase (AMP-forming), EC 6.2.1.16
   ATP + CoA + Acetoacetate → PPi + AMP + H+ + Acetoacetyl-CoA  (cytosol)
   Genes: TBE6-bin-03_CDS_2359 or TBE6-bin-03_CDS_2442 or TBE6-bin-03_CDS_2443

Carbon fixation in photosynthetic organisms
1. Sedoheptulose 1,7-bisphosphate 1-phosphohydrolase, EC 3.1.3.11, 3.1.3.37
   H2O + Sedoheptulose 1,7-bisphosphate → Phosphate + Sedoheptulose7-phosphate  (cytosol)
   Genes: TBE6-bin-03_CDS_1693

rubber biosynthesis
1. Farnesyl diphosphate Isopentenyl diphosphate farnesyl cistransferase, EC 2.5.1.-
   Isopentenyldiphosphate + Farnesyldiphosphate → PPi + H+ + trans,trans,cis-Geranylgeranyl diphosphate  (cytosol)
   Genes: TBE6-bin-03_CDS_2227 or TBE6-bin-03_CDS_2056

sophoraflavanone G biosynthesis
1. dimethylallyl-diphosphate:leachianone-G 2''-dimethylallyltransferase, EC 2.5.1.71
   DMAPP + Leachianone G ⇌ PPi + H+ + Sophoraflavanone G  (cytosol)
   Genes: TBE6-bin-03_CDS_1353 or TBE6-bin-03_CDS_1838 or TBE6-bin-03_CDS_1744

Fluorobenzoate degradation
1. nitrile glutathione R transferase, EC 1.14.13.50, 2.5.1.18, 2.7.1.59
   GSH + R-CN ⇌ H+ + HCN + R-S-Glutathione  (cytosol)
   Genes: TBE6-bin-03_CDS_2287 or TBE6-bin-03_CDS_2288

Inositol phosphate metabolism
1. myo inositol hexakisphosphate 4 phosphohydrolase, EC 3.1.3.26, 3.1.3.62
   H2O + Phytate ⇌ Phosphate + H+ + Inositol 1,2,3,5,6-pentakisphosphate  (cytosol)
   Genes: TBE6-bin-03_CDS_244 or TBE6-bin-03_CDS_245 or TBE6-bin-03_CDS_1358

ATP biosynthesis
1. F1_ATPase, EC 3.6.3.14, 7.1.2.2
   ADP [cytosol] + Phosphate [cytosol] + 4 H+ [extracellular] ⇌ H2O [cytosol] + ATP [cytosol] + 3 H+ [cytosol]
   Genes: TBE6-bin-03_CDS_2300 and TBE6-bin-03_CDS_2301 and TBE6-bin-03_CDS_2299 and TBE6-bin-03_CDS_2303 and TBE6-bin-03_CDS_2302

Caprolactam degradation
1. Cyclohexylamine:oxygen oxidoreductase (deaminating), EC 1.4.3.12
   H2O + O2 + Cyclohexanamine ⇌ NH3 + H2O2 + Cyclohexanone  (cytosol)
   Genes: TBE6-bin-03_CDS_1567 or TBE6-bin-03_CDS_300

Retinol metabolism
1. beta-Carotene:oxygen 15,15'-oxidoreductase (bond-cleaving), EC 1.13.11.63, 1.14.99.36
   O2 + beta-Carotene ⇌ 2 Retinal  (cytosol)
   Genes: TBE6-bin-03_CDS_1279 or TBE6-bin-03_CDS_1829 or TBE6-bin-03_CDS_1765

Synthesis and degradation of ketone bodies
1. 3 Hydroxybutanoate NAD oxidoreductase, EC 1.1.1.30
   NAD + (R)-3-Hydroxybutanoate ⇌ NADH + H+ + Acetoacetate  (cytosol)
   Genes: TBE6-bin-03_CDS_1599 or TBE6-bin-03_CDS_1598
2. succinyl CoA acetoacetate CoA transferase, EC 2.8.3.5
   Succinyl-CoA + Acetoacetate ⇌ Succinate + Acetoacetyl-CoA  (cytosol)
   Genes: TBE6-bin-03_CDS_2315 or TBE6-bin-03_CDS_2316

Carotenoid biosynthesis
1. violaxanthin-neoxanthin isomerase (epoxide-opening), EC 5.3.99.9
   Violaxanthin ⇌ Neoxanthin  (cytosol)
   Genes: TBE6-bin-03_CDS_2078 or TBE6-bin-03_CDS_2428
2. violaxanthin neoxanthin isomerase epoxide opening, EC 5.3.99.9
   9'-cis-Neoxanthin ⇌ 9-cis-Violaxanthin  (cytosol)
   Genes: TBE6-bin-03_CDS_2078 or TBE6-bin-03_CDS_2428

ophiobolin F biosynthesis
1. geranylgeranyl diphosphate isopentenyl diphosphate transtransferase, EC 2.5.1.81
   Isopentenyldiphosphate + Geranylgeranyl diphosphate → PPi + H+ + pendp  (cytosol)
   Genes: TBE6-bin-03_CDS_1443

aerobic respiration I (cytochrome c)
1. fumarate reductase complex ie FRD involved in anaerobic respiration repressed in aerobic respiration, EC 1.3.5.1, 1.3.99.1
   Succinate + Ubiquinone-8 ⇌ Fumarate + Ubiquinol-8  (cytosol)
   Genes: (TBE6-bin-03_CDS_525 or TBE6-bin-03_CDS_1798 or TBE6-bin-03_CDS_1561) or ((TBE6-bin-03_CDS_1796 or TBE6-bin-03_CDS_1558 or TBE6-bin-03_CDS_1559) and (TBE6-bin-03_CDS_1560 or TBE6-bin-03_CDS_1797)) or ((TBE6-bin-03_CDS_525 or TBE6-bin-03_CDS_1798 or TBE6-bin-03_CDS_1561) and TBE6-bin-03_CDS_1800)

Glycosphingolipid biosynthesis - ganglio series
1. CMP N acetylneuraminate alpha N acetylneuraminyl 2 3 beta D galactoside alpha 2 8 N acetylneuraminyltransferase, EC 2.4.99.8
   CMP-N-acetylneuraminate + GM3 ⇌ CMP + H+ + GD3  (cytosol)
   Genes: TBE6-bin-03_CDS_2439

Zeatin biosynthesis
1. 2-Isopentenyl-diphosphate:ATP delta2-isopentenyltransferase, EC 2.5.1.-, 2.5.1.112
   ATP + DMAPP ⇌ PPi + H+ + Isopentenyl-ATP  (cytosol)
   Genes: TBE6-bin-03_CDS_1945 or TBE6-bin-03_CDS_1663
2. 2-Isopentenyl-diphosphate:ADP delta2-isopentenyltransferase, EC 2.5.1.-, 2.5.1.112
   ADP + DMAPP ⇌ PPi + H+ + Isopentenyl-ADP  (cytosol)
   Genes: TBE6-bin-03_CDS_1945 or TBE6-bin-03_CDS_1663

long-chain fatty acid activation
1. acyl coenzyme A ligase, EC 6.2.1.3
   ATP + CoA + ocdca → PPi + AMP + H+ + strcoa  (cytosol)
   Genes: TBE6-bin-03_CDS_2442 or TBE6-bin-03_CDS_2443 or TBE6-bin-03_CDS_2359
2. acyl coenzyme A ligase, EC 6.2.1.3
   ATP + CoA + Myristic acid → PPi + AMP + H+ + Myristoyl-CoA  (cytosol)
   Genes: TBE6-bin-03_CDS_2359 or TBE6-bin-03_CDS_2442 or TBE6-bin-03_CDS_2443

Sesquiterpenoid and triterpenoid biosynthesis
1. 2E 6E farnesyl diphosphate lyase 3E 6E alpha farnesene forming, EC 4.2.3.46
   Farnesyldiphosphate ⇌ PPi + H+ + alpha-Farnesene  (cytosol)
   Genes: TBE6-bin-03_CDS_1683 or TBE6-bin-03_CDS_2319

superpathway of cytosolic glycolysis (plants), pyruvate dehydrogenase and TCA cycle
1. 2 Oxoglutarate dehydrogenase complex, EC 1.2.1.M9, 1.2.4.2, 1.8.1.4
   NAD + CoA + 2-Oxoglutarate ⇌ NADH + CO2 + Succinyl-CoA  (cytosol)
   Genes: TBE6-bin-03_CDS_2098 or (TBE6-bin-03_CDS_2096 or TBE6-bin-03_CDS_2095) or TBE6-bin-03_CDS_2097

Drug metabolism - other enzymes
1. 5'-deoxy-5-fluorocytidine aminohydrolase, EC 3.5.4.5
   H2O + H+ + 5'-Deoxy-5-fluorocytidine ⇌ NH3 + Doxifluridine  (cytosol)
   Genes: TBE6-bin-03_CDS_2480 or TBE6-bin-03_CDS_1771 or TBE6-bin-03_CDS_1173

Galactose metabolism
1. 2 dehydro 3 deoxy D galactonate 6 phosphate D glyceraldehyde 3 phosphate lyase pyruvate forming, EC 4.1.2.21, 4.1.2.55
   2-Dehydro-3-deoxy-D-galactonate 6-phosphate ⇌ Pyruvate + Glyceraldehyde3-phosphate  (cytosol)
   Genes: TBE6-bin-03_CDS_2017

superpathway of histidine, purine, and pyrimidine biosynthesis
1. S dihydroorotate quinone oxidoreductase, EC 1.3.3.1, 1.3.5.2
   S-Dihydroorotate + Ubiquinone-8 → Orotate + Ubiquinol-8  (cytosol)
   Genes: TBE6-bin-03_CDS_2491 or TBE6-bin-03_CDS_1781

Aminobenzoate degradation
1. 4 hydroxybenzoate carboxy lyase phenol forming, EC 4.1.1.61
   H+ + 4-Hydroxybenzoate ⇌ CO2 + Phenol  (cytosol)
   Genes: TBE6-bin-03_CDS_1940 or TBE6-bin-03_CDS_1942

L-cysteine degradation III
1. 3-mercaptopyruvate:cyanide sulfurtransferase, EC 2.8.1.2
   HCN + Mercaptopyruvate ⇌ Pyruvate + H+ + Thiocyanate  (cytosol)
   Genes: TBE6-bin-03_CDS_1528 or TBE6-bin-03_CDS_1397

beta-alanine biosynthesis II
1. Propanoate:CoA ligase (AMP-forming), EC 6.2.1.1, 6.2.1.17
   ATP + CoA + Propionate ⇌ PPi + AMP + H+ + Propionyl-CoA  (cytosol)
   Genes: TBE6-bin-03_CDS_1261

Glycerolipid metabolism
1. D-Glyceraldehyde:NAD+ oxidoreductase, EC 1.2.1.3
   H2O + NAD + D-Glyceraldehyde → NADH + 2 H+ + Glycerate  (cytosol)
   Genes: TBE6-bin-03_CDS_2119

Phenylalanine metabolism
1. L-Phenylalanine:2-oxoglutarate aminotransferase, EC 2.6.1.1, 2.6.1.5, 2.6.1.57
   2-Oxoglutarate + L-Phenylalanine ⇌ L-Glutamate + Phenylpyruvate  (cytosol)
   Genes: TBE6-bin-03_CDS_1931 and TBE6-bin-03_CDS_1863